Glycolysis / Gluconeogenesis in an organism or community that the file does not name
Subsystem of ST32115_grampos_2022gapclosed (jeremymchacon/comets_protocols), a genome-scale metabolic model of an organism or community that the file does not name. It holds 22 reactions and 43 genes.
The model file names no subsystems; reactions are grouped by the subsystem or pathway that their identifiers have in BiGG, VMH, KEGG or MetaCyc, so a group may be only a fragment of its pathway.

1. Alcohol dehydrogenase (ethanol, NADP), EC 1.1.1.1, 1.1.1.184, 1.1.1.2
   Ethanol + Nicotinamide adenine dinucleotide phosphate <=> Acetaldehyde + H+ + Nicotinamide adenine dinucleotide phosphate - reduced  (cytosol)
   Genes: ST2845489484

2. Enolase, EC 4.2.1.11
   D-Glycerate 2-phosphate <=> H2O + Phosphoenolpyruvate  (cytosol)
   Genes: G_ST2845481825 or ST2845485638

3. Pyruvate kinase, EC 2.7.1.40
   ADP + H+ + Phosphoenolpyruvate => ATP + Pyruvate  (cytosol)
   Genes: G_ST2845483495 or ST2845486831

4. L-lactate dehydrogenase, EC 1.1.1.27
   L-Lactate + Nicotinamide adenine dinucleotide <=> H+ + Nicotinamide adenine dinucleotide - reduced + Pyruvate  (cytosol)

5. Pyruvate dehydrogenase, EC 2.3.1.12
   Coenzyme A + Nicotinamide adenine dinucleotide + Pyruvate => Acetyl-CoA + CO2 + Nicotinamide adenine dinucleotide - reduced  (cytosol)
   Genes: G_ST2845482734 or (G_ST2845487126 and ST2845487341) or (G_ST2845488159 and ST2845488160 and ST2845488161)

6. Phosphoenolpyruvate synthase, EC 2.7.9.2
   ATP + H2O + Pyruvate => AMP + 2 H+ + Phosphoenolpyruvate + Phosphate  (cytosol)
   Genes: G_ST2845485578 or ST2845488198

7. Glycine-cleavage complex, EC 1.8.1.4
   Nicotinamide adenine dinucleotide + Dihydrolipolprotein => H+ + Nicotinamide adenine dinucleotide - reduced + Lipoylprotein  (cytosol)
   Genes: G_ST2845487342 or (G_ST2845483482 and ST2845485315)

8. Hexokinase (D-glucose:ATP), EC 2.7.1.2
   ATP + D-Glucose => ADP + D-Glucose 6-phosphate + H+  (cytosol)
   Genes: G_ST2845484346 or ST2845484565 or ST2845484864 or ST2845487395

9. Glucose-6-phosphate isomerase, EC 5.3.1.9
   D-Glucose 6-phosphate <=> D-Fructose 6-phosphate  (cytosol)
   Genes: ST2845486761

10. Phosphofructokinase, EC 2.7.1.11
   ATP + D-Fructose 6-phosphate => ADP + D-Fructose 1,6-bisphosphate + H+  (cytosol)
   Genes: G_ST2845486084 and ST2845488135

11. Fructose-bisphosphate aldolase, EC 4.1.2.13
   D-Fructose 1,6-bisphosphate <=> Dihydroxyacetone phosphate + Glyceraldehyde 3-phosphate  (cytosol)
   Genes: G_ST2845482853 or ST2845488241

12. Triose-phosphate isomerase, EC 5.3.1.1
   Dihydroxyacetone phosphate <=> Glyceraldehyde 3-phosphate  (cytosol)
   Genes: G_ST2845486764 or ST2845486765

13. Glyceraldehyde-3-phosphate dehydrogenase, EC 1.2.1.59
   Glyceraldehyde 3-phosphate + Nicotinamide adenine dinucleotide + Phosphate <=> 3-Phospho-D-glyceroyl phosphate + H+ + Nicotinamide adenine dinucleotide - reduced  (cytosol)
   Genes: G_ST2845485073 or ST2845486766 or ST2845489043

14. Phosphoglycerate kinase, EC 2.7.2.3
   3-Phospho-D-glycerate + ATP <=> 3-Phospho-D-glyceroyl phosphate + ADP  (cytosol)
   Genes: ST2845486765

15. Fructose-bisphosphatase, EC 3.1.3.11
   D-Fructose 1,6-bisphosphate + H2O => D-Fructose 6-phosphate + Phosphate  (cytosol)
   Genes: G_ST2845483621 or ST2845485994

16. PEPCK re, EC 4.1.1.32
   GTP + Oxaloacetate => CO2 + GDP + Phosphoenolpyruvate  (cytosol)
   Genes: ST2845483545

17. Phosphoglycerate mutase, EC 5.4.2.12
   D-Glycerate 2-phosphate <=> 3-Phospho-D-glycerate  (cytosol)
   Genes: G_ST2845482271 or ST2845483127 or ST2845483452 or ST2845486508

18. 1,4-alpha-glucan branching enzyme (glycogen -> bglycogen), EC 2.4.1.18
   Glycogen => Branching glycogen  (cytosol)
   Genes: ST2845483997

19. Glycogen debranching enzyme (bglycogen -> glycogen), EC 2.4.1.18
   Branching glycogen => Glycogen  (cytosol)
   Genes: ST2845484018

20. Glycogen phosphorylase
   Glycogen + Phosphate => D-Glucose 1-phosphate  (cytosol)
   Genes: G_ST2845483997 or ST2845484001

21. Glucose-1-phosphate adenylyltransferase, EC 2.7.7.27
   ATP + D-Glucose 1-phosphate + H+ => ADPglucose + Diphosphate  (cytosol)
   Genes: ST2845486004

22. Glycogen synthase (ADPGlc), EC 2.4.1.21
   ADPglucose => ADP + Glycogen + H+  (cytosol)
   Genes: ST2845487345